Organism: Morganella morganii
Category: Metabolite Pathway / Metabolic
Propagated by homology from SMP0653520

Description:
The metabolism of 1-Acyl-sn-glycero-3-phosphoethanolamine compounds represents a tightly coordinated sequence of biosynthetic and degradative processes that connect lipid metabolism with central carbon pathways such as glycolysis. The pathway typically begins with the formation of glycerol 3-phosphate, generated through the NADPH-dependent reduction of dihydroxyacetone phosphate (DHAP) by glycerol-3-phosphate dehydrogenase, linking the lipid pathway to glycolytic intermediates. This glycerol 3-phosphate then serves as a foundational scaffold for phospholipid biosynthesis. In the first acylation step, glycerol-3-phosphate acyltransferase transfers an acyl group from a corresponding acyl-CoA (such as lauroyl-, myristoyl-, or palmitoyl-CoA) to the sn-1 position, producing a lysophosphatidic acid (LysoPA) species. A second acyl chain, typically unsaturated, is added at the sn-2 position by 1-acylglycerol-3-phosphate O-acyltransferase, forming a fully acylated phosphatidic acid (PA). This PA is then activated by CDP-diglyceride synthetase using cytidine triphosphate (CTP) to yield CDP-diacylglycerol (CDP-DG), a key intermediate in the biosynthesis of phospholipids. Through the action of phosphatidylserine synthase, L-serine is incorporated to form phosphatidylserine (PS), which is subsequently decarboxylated by phosphatidylserine decarboxylase to produce phosphatidylethanolamine (PE). This PE can then undergo N-acylation of its ethanolamine headgroup, catalyzed by phospholipase A1, which transfers an additional acyl group (often saturated) from an acyl-CoA to form 1-Acyl-sn-glycero-3-phosphoethanolamine (N-acyl-PE). At this point, the N-acyl-PE molecule may function as a membrane-associated signaling or structural lipid. However, it can also be routed back into central metabolism. Glycerophosphoryl diester phosphodiesterase hydrolyzes the compound to yield 1-acyl-sn-glycerol 3-phosphate, ethanolamine, and a proton. The liberated ethanolamine is further catabolized by ethanolamine ammonia-lyase, which converts it into acetaldehyde and ammonia. Acetaldehyde is then oxidized by acetaldehyde dehydrogenase in the presence of NAD⁺ and Coenzyme A to form acetyl-CoA, a core metabolic intermediate that feeds directly into the TCA cycle or glycolysis via the acetyl-CoA.

Pathway: 2-Acyl-sn-glycero-3-phosphoethanolamine (N-C18:0) metabolism (SMP0698702)